# Lipoic acid metabolism - Vibrio cholerae O1 El Tor MS6
KEGG pathway vcs00785
Organism: Vibrio cholerae O1 El Tor MS6 (Prokaryotes > Bacteria > other Gammaproteobacteria > Vibrio)
Projected from a reference pathway through KEGG orthologs, so not all of it need apply to this organism.
Class: Metabolism > Metabolism of cofactors and vitamins

Pyruvate oxidation, pyruvate => acetyl-CoA (module M00307, complete in this genome):
(1) Pyruvate + Thiamin diphosphate => 2-(alpha-Hydroxyethyl)thiamine diphosphate. Pyruvate + Thiamin diphosphate <=> 2-(alpha-Hydroxyethyl)thiamine diphosphate + CO2 (R00014, EC 1.2.4.1). Catalysed by pyruvate dehydrogenase E1 component: MS6_2144.
(2) 2-(alpha-Hydroxyethyl)thiamine diphosphate + Enzyme N6-(lipoyl)lysine <=> [Dihydrolipoyllysine-residue acetyltransferase] S-acetyldihydrolipoyllysine + Thiamin diphosphate (R03270, EC 1.2.4.1). Catalysed by pyruvate dehydrogenase E1 component: MS6_2144.
(3) [Dihydrolipoyllysine-residue acetyltransferase] S-acetyldihydrolipoyllysine => Acetyl-CoA + Enzyme N6-(dihydrolipoyl)lysine. Acetyl-CoA + Enzyme N6-(dihydrolipoyl)lysine <=> CoA + [Dihydrolipoyllysine-residue acetyltransferase] S-acetyldihydrolipoyllysine (R02569, EC 2.3.1.12). Catalysed by pyruvate dehydrogenase E2 component (dihydrolipoyllysine-residue acetyltransferase): MS6_2143.
* Alternative to steps 1-3: Pyruvate => Acetyl-CoA. Pyruvate + CoA + NAD+ <=> Acetyl-CoA + CO2 + NADH + H+ (R00209, EC 1.2.1.104). Catalysed by pyruvate dehydrogenase E1 component: MS6_2144; dihydrolipoyl dehydrogenase: MS6_2142, MS6_2359; pyruvate dehydrogenase E2 component (dihydrolipoyllysine-residue acetyltransferase): MS6_2143. Alternatively: 2 Reduced ferredoxin + Acetyl-CoA + CO2 + 2 H+ <=> 2 Oxidized ferredoxin + Pyruvate + CoA (R01196, EC 1.2.7.1). Catalysed by pyruvate-ferredoxin/flavodoxin oxidoreductase: MS6_A0581. Alternatively: Pyruvate + CoA + Oxidized flavodoxin <=> Acetyl-CoA + CO2 + Reduced flavodoxin (R10866, EC 1.2.8.1). Catalysed by pyruvate-ferredoxin/flavodoxin oxidoreductase: MS6_A0581.
(4) Enzyme N6-(dihydrolipoyl)lysine <=> Enzyme N6-(lipoyl)lysine. Enzyme N6-(dihydrolipoyl)lysine + NAD+ <=> Enzyme N6-(lipoyl)lysine + NADH + H+ (R07618, EC 1.8.1.4). Catalysed by dihydrolipoyl dehydrogenase: MS6_2142, MS6_2359.

Lipoic acid biosynthesis, plants and bacteria, octanoyl-ACP => dihydrolipoyl-E2/H (module M00881, complete in this genome):
(1) Octanoyl-[acp] => [Lipoyl-carrier protein E2]-N6-octanoyl-L-lysine. Octanoyl-[acp] + Lipoyl-carrier protein E2 <=> [Lipoyl-carrier protein E2]-N6-octanoyl-L-lysine + Acyl-carrier protein (R12427, EC 2.3.1.181). Catalysed by lipoyl(octanoyl) transferase: MS6_0741.
(2) [Lipoyl-carrier protein E2]-N6-octanoyl-L-lysine => Enzyme N6-(dihydrolipoyl)lysine. [Lipoyl-carrier protein E2]-N6-octanoyl-L-lysine + [Fe-S] cluster scaffold protein carrying a [4Fe-4S]2+ cluster + 2 S-Adenosyl-L-methionine + 2 Reduced [2Fe-2S] ferredoxin + 8 H+ <=> Enzyme N6-(dihydrolipoyl)lysine + [Fe-S] cluster scaffold protein + 2 Hydrogen sulfide + 4 Fe2+ + 2 L-Methionine + 2 5'-Deoxyadenosine + 2 Oxidized [2Fe-2S] ferredoxin (R12423, EC 2.8.1.8). Catalysed by lipoyl synthase: MS6_0740.
(3) From the substrate of step 1: Octanoyl-[acp] => [Glycine cleavage system H]-N6-octanoyl-L-lysine. Octanoyl-[acp] + Glycine cleavage system H <=> [Glycine cleavage system H]-N6-octanoyl-L-lysine + Acyl-carrier protein (R12428, EC 2.3.1.181). Catalysed by lipoyl(octanoyl) transferase: MS6_0741.
(4) [Glycine cleavage system H]-N6-octanoyl-L-lysine => Dihydrolipoylprotein. [Glycine cleavage system H]-N6-octanoyl-L-lysine + [Fe-S] cluster scaffold protein carrying a [4Fe-4S]2+ cluster + 2 S-Adenosyl-L-methionine + 2 Reduced [2Fe-2S] ferredoxin + 8 H+ <=> Dihydrolipoylprotein + [Fe-S] cluster scaffold protein + 2 Hydrogen sulfide + 4 Fe2+ + 2 L-Methionine + 2 5'-Deoxyadenosine + 2 Oxidized [2Fe-2S] ferredoxin (R12424, EC 2.8.1.8). Catalysed by lipoyl synthase: MS6_0740.

Glycine cleavage system (module M00621, complete in this genome):
(1) Glycine + Lipoylprotein <=> [Protein]-S8-aminomethyldihydrolipoyllysine + CO2 (R03425, EC 1.4.4.2). Catalysed by glycine cleavage system P protein (glycine dehydrogenase): MS6_A0255.
(2) [Protein]-S8-aminomethyldihydrolipoyllysine + Tetrahydrofolate <=> Dihydrolipoylprotein + 5,10-Methylenetetrahydrofolate + Ammonia (R04125, EC 2.1.2.10). Catalysed by glycine cleavage system T protein (aminomethyltransferase): MS6_A0261.
(3) Dihydrolipoylprotein <=> Lipoylprotein. Dihydrolipoylprotein + NAD+ <=> Lipoylprotein + NADH + H+ (R03815, EC 1.8.1.4). Catalysed by dihydrolipoyl dehydrogenase: MS6_2142, MS6_2359.
(4) From the substrate of step 2: Glycine + Tetrahydrofolate => Ammonia + 5,10-Methylenetetrahydrofolate. Glycine + Tetrahydrofolate + NAD+ <=> 5,10-Methylenetetrahydrofolate + Ammonia + CO2 + NADH + H+ (R01221, EC 1.4.1.27). Catalysed by glycine cleavage system P protein (glycine dehydrogenase): MS6_A0255; dihydrolipoyl dehydrogenase: MS6_2142, MS6_2359; glycine cleavage system T protein (aminomethyltransferase): MS6_A0261; glycine cleavage system H protein: MS6_A0257.

Further reactions:
* 2-Oxoglutarate + Thiamin diphosphate => 3-Carboxy-1-hydroxypropyl-ThPP. 2-Oxoglutarate + Thiamin diphosphate <=> 3-Carboxy-1-hydroxypropyl-ThPP + CO2 (R00621, EC 1.2.4.2). Catalysed by 2-oxoglutarate dehydrogenase E1 component: MS6_1847.
* 3-Carboxy-1-hydroxypropyl-ThPP + Enzyme N6-(lipoyl)lysine <=> [Dihydrolipoyllysine-residue succinyltransferase] S-succinyldihydrolipoyllysine + Thiamin diphosphate (R03316, EC 1.2.4.2). Catalysed by 2-oxoglutarate dehydrogenase E1 component: MS6_1847.
* [Dihydrolipoyllysine-residue succinyltransferase] S-glutaryldihydrolipoyllysine => Enzyme N6-(dihydrolipoyl)lysine + Glutaryl-CoA. Glutaryl-CoA + Enzyme N6-(dihydrolipoyl)lysine <=> CoA + [Dihydrolipoyllysine-residue succinyltransferase] S-glutaryldihydrolipoyllysine (R02571, EC 2.3.1.61). Catalysed by 2-oxoglutarate dehydrogenase E2 component (dihydrolipoamide succinyltransferase): MS6_1846.
* [Dihydrolipoyllysine-residue succinyltransferase] S-succinyldihydrolipoyllysine => Succinyl-CoA + Enzyme N6-(dihydrolipoyl)lysine. Succinyl-CoA + Enzyme N6-(dihydrolipoyl)lysine <=> CoA + [Dihydrolipoyllysine-residue succinyltransferase] S-succinyldihydrolipoyllysine (R02570, EC 2.3.1.61). Catalysed by 2-oxoglutarate dehydrogenase E2 component (dihydrolipoamide succinyltransferase): MS6_1846.
* (R)-Lipoate => Lipoyl-AMP. ATP + (R)-Lipoate <=> Diphosphate + Lipoyl-AMP (R07770, EC 6.3.1.20). Catalysed by lipoate---protein ligase: MS6_1160.
* Octanoic acid => [Lipoyl-carrier protein E2]-N6-octanoyl-L-lysine. ATP + Octanoic acid + Lipoyl-carrier protein E2 <=> [Lipoyl-carrier protein E2]-N6-octanoyl-L-lysine + AMP + Diphosphate (R12429, EC 6.3.1.20). Catalysed by lipoate---protein ligase: MS6_1160.
* (R)-Lipoate => Lipoylprotein. ATP + (R)-Lipoate + Glycine cleavage system H <=> Lipoylprotein + AMP + Diphosphate (R12433, EC 6.3.1.20). Catalysed by lipoate---protein ligase: MS6_1160.
* Dihydrolipoate => Dihydrolipoyl-AMP. ATP + Dihydrolipoate <=> Dihydrolipoyl-AMP + Diphosphate (R12434). Catalysed by lipoate---protein ligase: MS6_1160.
* (R)-Lipoate => Enzyme N6-(lipoyl)lysine. ATP + (R)-Lipoate + Lipoyl-carrier protein E2 <=> Enzyme N6-(lipoyl)lysine + AMP + Diphosphate (R12449, EC 6.3.1.20). Catalysed by lipoate---protein ligase: MS6_1160.

Compounds on the reference map, across all species:
CO2; Ammonia; Pyruvate; Acetyl-CoA; 2-Oxoglutarate; Glycine; Thiamin diphosphate; Succinyl-CoA; Tetrahydrofolate; 3-Methyl-2-oxobutanoic acid; 5,10-Methylenetetrahydrofolate; 4-Methyl-2-oxopentanoate; 2-Oxoadipate; Glutaryl-CoA; 2-Methylpropanoyl-CoA; (S)-3-Methyl-2-oxopentanoic acid; [Protein]-S8-aminomethyldihydrolipoyllysine; Octanoyl-CoA; Lipoylprotein; Dihydrolipoate; 3-Methylbutanoyl-CoA; Dihydrolipoylprotein; 2-(alpha-Hydroxyethyl)thiamine diphosphate; 3-Carboxy-1-hydroxypropyl-ThPP; Octanoyl-[acp]; [Dihydrolipoyllysine-residue succinyltransferase] S-glutaryldihydrolipoyllysine; Octanoic acid; Enzyme N6-(lipoyl)lysine; Enzyme N6-(dihydrolipoyl)lysine; 3-Methyl-1-hydroxybutyl-ThPP; [Dihydrolipoyllysine-residue (2-methylpropanoyl)transferase] S-(3-methylbutanoyl)dihydrolipoyllysine; 2-Methyl-1-hydroxypropyl-ThPP; [Dihydrolipoyllysine-residue (2-methylpropanoyl)transferase] S-(2-methylpropanoyl)dihydrolipoyllysine; 2-Methyl-1-hydroxybutyl-ThPP; [Dihydrolipoyllysine-residue (2-methylpropanoyl)transferase] S-(2-methylbutanoyl)dihydrolipoyllysine; (S)-2-Methylbutanoyl-CoA; Lipoyl-AMP; (R)-Lipoate; [Dihydrolipoyllysine-residue succinyltransferase] S-succinyldihydrolipoyllysine; [Dihydrolipoyllysine-residue acetyltransferase] S-acetyldihydrolipoyllysine; [Glycine cleavage system H]-N6-octanoyl-L-lysine; [Lipoyl-carrier protein E2]-N6-octanoyl-L-lysine; Dihydrolipoyl-AMP; 4-Carboxy-1-hydroxybutyryl-ThPP

Modules complete in this genome:
* Glycine cleavage system (M00621)
* Pyruvate oxidation, pyruvate => acetyl-CoA (M00307)
* Lipoic acid biosynthesis, plants and bacteria, octanoyl-ACP => dihydrolipoyl-E2/H (M00881)

Related pathways:
* Citrate cycle (TCA cycle); Fatty acid biosynthesis; Glycine, serine and threonine metabolism; Valine, leucine and isoleucine degradation; Lysine degradation; Pyruvate metabolism
